AGORA2 Enterococcus faecium C68: Squalene and cholesterol synthesis
Organism: Enterococcus faecium C68
7 reactions and 20 genes.

- Farnesyl diphosphate <=> alpha-Farnesene + Diphosphate in the cytosol. (2E,6E)-farnesyl-diphosphate diphosphate-lyase(alpha-farnesene-forming), encoded by EFXG_RS05705 or aroC [WP_002289142.1].
- 2 H+ + Hydroxymethylglutaryl-CoA + 2 NADH => CoA + (R)-mevalonate + 2 NAD+ in the cytosol. Hydroxymethylglutaryl CoA reductase (ir) (EC 1.1.1.88), encoded by EFXG_RS08440. MetaNetX MNXR14942.
- ATP + (R)-mevalonate => (R)-5-phosphonatomevalonate(3-) + ADP + H+ in the cytosol. Mevalonate Kinase (ATP) Cytosol, encoded by (EFXG_RS02230 or mvk [WP_002288231.1]) or (EFXG_RS02515 or EFXG_RS13615 or WP_002289219.1 or E6A31_RS03055 [WP_002304270.1] or EFXG_RS04235 or EFXG_RS10100 or E6A31_RS12075 [WP_002285988.1] or WP_002312639.1). MetaNetX MNXR3507.
- (R)-5-phosphonatomevalonate(3-) + ATP => (R)-5-Diphosphomevalonate + ADP in the cytosol. Phosphomevalonate Kinase, Cytosol, encoded by EFXG_RS02220 or E6A31_RS01105 [WP_002288233.1]. MetaNetX MNXR69766.
- (R)-5-Diphosphomevalonate + ATP => ADP + CO2 + Isopentenyl diphosphate + phosphate in the cytosol. Diphosphomevalonate Decarboxylase, Cytosol, encoded by EFXG_RS02225 or WP_002317094.1. MetaNetX MNXR68753.
- Isopentenyl diphosphate <=> Dimethylallyl diphosphate in the cytosol. Isopentenyl-Diphosphate D-Isomerase (EC 5.3.3.2), encoded by EFXG_RS02215. Rhea 23287; KEGG R01123; MetaNetX MNXR100796.
- CoA + H+ + Hydroxymethylglutaryl-CoA <=> Acetoacetyl-CoA + Acetyl-CoA + H2O in the cytosol. Hydroxymethylglutaryl CoA synthase (EC 2.3.3.10), encoded by EFXG_RS08450 or E6A31_RS04970 [WP_002289270.1]. MetaNetX MNXR100660.

Genes: EFXG_RS02225, WP_002317094.1, EFXG_RS05705, aroC, EFXG_RS08440, EFXG_RS08450, E6A31_RS04970, EFXG_RS02215, EFXG_RS02230, mvk, EFXG_RS02515, EFXG_RS13615, WP_002289219.1, E6A31_RS03055, EFXG_RS04235, EFXG_RS10100, E6A31_RS12075, WP_002312639.1, EFXG_RS02220, E6A31_RS01105